# Cardiolipin Biosynthesis CL(i-13:0/16:0/i-16:0/21:0) (SMP0235546)

Organism: Homo sapiens
Category: Metabolite Pathway / Metabolic

## Summary
Cardiolipin (CL) is an important component of the inner mitochondrial membrane where it constitutes about 20% of the total lipid composition. It is essential for the optimal function of numerous enzymes that are involved in mitochondrial energy metabolism (Wikipedia). Cardiolipin biosynthesis occurs mainly in the mitochondria, but there also exists an alternative synthesis route for CDP-diacylglycerol that takes place in the endoplasmic reticulum. This second route may supplement this pathway. All membrane-localized enzymes are coloured dark green in the image. First, dihydroxyacetone phosphate (or glycerone phosphate) from glycolysis is used by the cytosolic enzyme glycerol-3-phosphate dehydrogenase [NAD(+)] to synthesize sn-glycerol 3-phosphate. Second, the mitochondrial outer membrane enzyme glycerol-3-phosphate acyltransferase esterifies an acyl-group to the sn-1 position of sn-glycerol 3-phosphate to form 1-acyl-sn-glycerol 3-phosphate (lysophosphatidic acid or LPA). Third, the enzyme 1-acyl-sn-glycerol-3-phosphate acyltransferase converts LPA into phosphatidic acid (PA or 1,2-diacyl-sn-glycerol 3-phosphate) by esterifying an acyl-group to the sn-2 position of the glycerol backbone. PA is then transferred to the inner mitochondrial membrane to continue cardiolipin synthesis. Fourth, magnesium-dependent phosphatidate cytidylyltransferase catalyzes the conversion of PA into CDP-diacylglycerol. Fifth, CDP-diacylglycerol--glycerol-3-phosphate 3-phosphatidyltransferase synthesizes phosphatidylglycerophosphate (PGP). Sixth, phosphatidylglycerophosphatase and protein-tyrosine phosphatase dephosphorylates PGP to form phosphatidylglycerol (PG). Last, cardiolipin synthase catalyzes the synthesis of cardiolipin by transferring a phosphatidyl group from a second CDP-diacylglycerol to PG. It requires a divalent metal cation cofactor.

## Proteins
Glycerol-3-phosphate dehydrogenase [NAD(+)], cytoplasmic (GPD1, P21695); 1-Acyl-sn-glycerol-3-phosphate acyltransferase epsilon (AGPAT5, Q9NUQ2); Phosphatidate cytidylyltransferase 2 (CDS2, O95674); CDP-diacylglycerol--glycerol-3-phosphate 3-phosphatidyltransferase, mitochondrial (PGS1, Q32NB8); Phosphatidylglycerophosphatase and protein-tyrosine phosphatase 1 (PTPMT1, Q8WUK0); Cardiolipin synthase (CRLS1, Q9UJA2); Glycerol-3-phosphate acyltransferase

## Genes in the diagram
GPAM

## Metabolites
Coenzyme A; Cytidine monophosphate; Cytidine triphosphate; Dihydroxyacetone phosphate; Glycerol 3-phosphate; Hydrogen Ion; Isotridecanoyl-CoA; LysoPA(i-13:0/0:0); NAD; NADH; PG(16:0/16:0); Phosphate; Pyrophosphate; Water

## Reactions among these elements
1. Dihydroxyacetone phosphate + NADH => Glycerol 3-phosphate + NAD; enzyme: Glycerol-3-phosphate dehydrogenase [NAD(+)], cytoplasmic (GPD1)
2. Isotridecanoyl-CoA + Glycerol 3-phosphate => Coenzyme A + LysoPA(i-13:0/0:0); enzyme: Glycerol-3-phosphate acyltransferase (GPAM)

## References
PMID 16678169, PMID 21173190, PMID 22409430, PMID 16460752, PMID 24549054, PMID 7772607, PMID 14702039, PMID 17974005